AGORA2 Escherichia coli EC4421: Drug metabolism (part 1 of 2)
Organism: Escherichia coli EC4421
184 reactions and 4 genes.

1. 1-hydroxy S-ibuprofen beta-glucuronidase (1HIBUP_S_GLCAASE)
   1-hydroxy S-ibuprofen-glucuronide + H2O -> 1-hydroxy S-ibuprofen + D-glucuronate + H+  (cytosol)
   Genes: 1005527.3.2063_56.peg or 1005527.3.2064_56.peg

2. 1-OH-midazolam-glucuronide beta-glucuronidase (1HMDGLUC_GLCAASE)
   1-OH-midazolam-glucuronide + H2O -> 1-OH-midazolam + D-glucuronate  (cytosol)
   Genes: 1005527.3.2063_56.peg or 1005527.3.2064_56.peg

3. 2-hydroxy-atorvastatin-acyl-glucuronide beta-glucuronidase (2HATVACIDGLUC_GLCAASE)
   2-hydroxy-atorvastatin-acyl-glucuronide + H2O -> 2-hydroxy-atorvastatin-acid / ortho-hydroxy-atorvastatin acid + D-glucuronate + H+  (cytosol)
   Genes: 1005527.3.2063_56.peg or 1005527.3.2064_56.peg

4. 2-hydroxy-atorvastatin-lactone-glucuronide beta-glucuronidase (2HATVLACGLUC_GLCAASE)
   2-hydroxy-atorvastatin-lactone-glucuronide + H2O -> 2-hydroxy-atorvastatin-lactone / ortho-hydroxy-atorvastatin lactone + D-glucuronate  (cytosol)
   Genes: 1005527.3.2063_56.peg or 1005527.3.2064_56.peg

5. 2-hydroxy-S-ibuprofen beta-glucuronidase (2HIBUP_S_GLCAASE)
   2-hydroxy S-ibuprofen-glucuronide + H2O -> 2-hydroxy-S-ibuprofen + D-glucuronate + H+  (cytosol)
   Genes: 1005527.3.2063_56.peg or 1005527.3.2064_56.peg

6. 2-Hydroxy Carbamazepine Glucuronide beta-glucuronidase (2OH_CBZ_GLC_GLCAASE)
   2-Hydroxy Carbamazepine Glucuronide + H2O -> 2-Hydroxycarbamazepine + D-glucuronate  (cytosol)
   Genes: 1005527.3.2063_56.peg or 1005527.3.2064_56.peg

7. 2-Hydroxymetronidazole Glucuronide beta-glucuronidase (2OH_MTZ_GLC_GLCAASE)
   2-Hydroxymetronidazole Glucuronide + H2O -> 2-Hydroxymetronidazole + D-glucuronate  (cytosol)
   Genes: 1005527.3.2063_56.peg or 1005527.3.2064_56.peg

8. 3-hydroxy S-ibuprofen beta-glucuronidase (3HIBUP_S_GLCAASE)
   3-hydroxy S-ibuprofen-glucuronide + H2O -> 3-hydroxy S-ibuprofen + D-glucuronate + H+  (cytosol)
   Genes: 1005527.3.2063_56.peg or 1005527.3.2064_56.peg

9. 3-Hydroxy Carbamazepine Glucuronide beta-glucuronidase (3OH_CBZ_GLC_GLCAASE)
   3-Hydroxy Carbamazepine Glucuronide + H2O -> 3-Hydroxycarbamazepine + D-glucuronate  (cytosol)
   Genes: 1005527.3.2063_56.peg or 1005527.3.2064_56.peg

10. 3-Hydroxydesloratadine Glucuronide beta-glucuronidase (3OH_DLOR_GLC_GLCAASE)
   3-Hydroxydesloratadine Glucuronide + H2O -> 3-Hydroxydesloratadine + D-glucuronate  (cytosol)
   Genes: 1005527.3.2063_56.peg or 1005527.3.2064_56.peg

11. 3-Hydroxy N-Desethylamiodarone Glucuronide (3-Hydroxy_MDEA_Glc) (M15) beta-glucuronidase (3OH_MDEA_GLC_GLCAASE)
   3-Hydroxy N-Desethylamiodarone Glucuronide (3-Hydroxy_MDEA_Glc) (M15) + H2O -> 3-Hydroxy N-Desethylamiodarone (3-Hydroxy_MDEA) (M8) + D-glucuronate  (cytosol)
   Genes: 1005527.3.2063_56.peg or 1005527.3.2064_56.peg

12. 3-Hydroxymorphinan O-Glucuronide beta-glucuronidase (3OH_MXN_GLC_GLCAASE)
   3-Hydroxymorphinan O-Glucuronide + H2O -> 3-Hydroxymorphinan + D-glucuronate  (cytosol)
   Genes: 1005527.3.2063_56.peg or 1005527.3.2064_56.peg

13. 4-Dehydroxytempol 1-O-Glucuronide beta-glucuronidase (4DH_TPNO_1GLC_GLCAASE)
   4-Dehydroxytempol 1-O-Glucuronide + H2O -> 4-Dehydroxytempol + D-glucuronate + H+  (cytosol)
   Genes: 1005527.3.2063_56.peg or 1005527.3.2064_56.peg

14. 4-OH-midazolam-glucuronide beta-glucuronidase (4HMDGLUC_GLCAASE)
   4-OH-midazolam-glucuronide + H2O -> 4-OH-midazolam + D-glucuronate  (cytosol)
   Genes: 1005527.3.2063_56.peg or 1005527.3.2064_56.peg

15. 4-Hydroxydiclofenac Glucuronide beta-glucuronidase (4OH_DCF_GLC_GLCAASE)
   4-Hydroxydiclofenac Glucuronide + H2O -> 4-Hydroxydiclofenac + D-glucuronate + H+  (cytosol)
   Genes: 1005527.3.2063_56.peg or 1005527.3.2064_56.peg

16. 4-Hydroxybenzyl Ketoprofen Glucuronide beta-glucuronidase (4OH_KP_GLC_GLCAASE)
   4-Hydroxybenzyl Ketoprofen Glucuronide + H2O -> 4-Hydroxybenzyl Ketoprofen + D-glucuronate + H+  (cytosol)
   Genes: 1005527.3.2063_56.peg or 1005527.3.2064_56.peg

17. 4-Hydroxy Levamisole Glucuronide beta-glucuronidase (4OH_LEVOLE_GLC_GLCAASE)
   4-Hydroxy Levamisole Glucuronide + H2O -> 4-Hydroxy Levamisole (M1) + D-glucuronate  (cytosol)
   Genes: 1005527.3.2063_56.peg or 1005527.3.2064_56.peg

18. 4-Hydroxymethamphetamine Glucuronide beta-glucuronidase (4OH_METH_GLC_GLCAASE)
   4-Hydroxymethamphetamine Glucuronide + H2O -> 4-Hydroxymethamphetamine + D-glucuronate + H+  (cytosol)
   Genes: 1005527.3.2063_56.peg or 1005527.3.2064_56.peg

19. 4-Hydroxypropranolol Glucuronide beta-glucuronidase (4OH_PROPL_GLC_GLCAASE)
   4-Hydroxypropranolol Glucuronide + H2O -> 4-Hydroxypropanolol + D-glucuronate  (cytosol)
   Genes: 1005527.3.2063_56.peg or 1005527.3.2064_56.peg

20. 4-Hydroxy Triazolam Glucuronide beta-glucuronidase (4OH_TRZ_GLC_GLCAASE)
   4-Hydroxy Triazolam Glucuronide + H2O -> 4-Hydroxytriazolam + D-glucuronate  (cytosol)
   Genes: 1005527.3.2063_56.peg or 1005527.3.2064_56.peg

21. 4-Hydroxyvoriconazole Glucuronide beta-glucuronidase (4OH_VCZ_GLC_GLCAASE)
   4-Hydroxyvoriconazole Glucuronide + H2O -> 4-Hydroxyvoriconazole + D-glucuronate + H+  (cytosol)
   Genes: 1005527.3.2063_56.peg or 1005527.3.2064_56.peg

22. 5-hydroxy-fluvastatin-glucuronide beta-glucuronidase (5OHFVSGLU_GLCAASE)
   5-hydroxy-fluvastatin-glucuronide + H2O -> 5-hydroxy-fluvastatin + D-glucuronate  (cytosol)
   Genes: 1005527.3.2063_56.peg or 1005527.3.2064_56.peg

23. 5-Hydroxy-Sulfapyridine-O-Glucuronide beta-glucuronidase (5OH_SULFP_GLC_GLCAASE)
   5-Hydroxy-Sulfapyridine-O-Glucuronide + H2O -> 5-Hydroxy-Sulfapyridine + D-glucuronate + H+  (cytosol)
   Genes: 1005527.3.2063_56.peg or 1005527.3.2064_56.peg

24. 6-beta-OH-gliclazide-glucuronide beta-glucuronidase (6BHGLZGLC_GLCAASE)
   6-beta-OH-gliclazide-glucuronide + H2O -> 6-beta-OH-gliclazide + D-glucuronate  (cytosol)
   Genes: 1005527.3.2063_56.peg or 1005527.3.2064_56.peg

25. 6-hydroxy-fluvastatin-glucuronide beta-glucuronidase (6OHFVSGLU_GLCAASE)
   6-hydroxy-fluvastatin-glucuronide + H2O -> 6-hydroxy-fluvastatin + D-glucuronate  (cytosol)
   Genes: 1005527.3.2063_56.peg or 1005527.3.2064_56.peg

26. 7-beta-OH-gliclazide beta-glucuronidase (7BHGLZ_GLCAASE)
   7-beta-OH-gliclazide-glucuronide + H2O -> 7-beta-OH-gliclazide + D-glucuronate  (cytosol)
   Genes: 1005527.3.2063_56.peg or 1005527.3.2064_56.peg

27. 7-hydroxy-Efavirenz Glucuronide beta-glucuronidase (7OH_EFV_GLC_GLCAASE)
   7-hydroxy-Efavirenz Glucuronide + H2O -> 7-hydroxy-Efavirenz + D-glucuronate + H+  (cytosol)
   Genes: 1005527.3.2063_56.peg or 1005527.3.2064_56.peg

28. 8 14-Dihydroxyefavirenz Glucuronide beta-glucuronidase (814DIOH_EFV_GLC_GLCAASE)
   8,14-Dihydroxyefavirenz Glucuronide + H2O -> 8,14-Dihydroxyefavirenz + D-glucuronate + H+  (cytosol)
   Genes: 1005527.3.2063_56.peg or 1005527.3.2064_56.peg

29. 8-hydroxy-Efavirenz Glucuronide beta-glucuronidase (8OH_EFV_GLC_GLCAASE)
   8-hydroxy-Efavirenz Glucuronide + H2O -> 8-hydroxy-Efavirenz + D-glucuronate + H+  (cytosol)
   Genes: 1005527.3.2063_56.peg or 1005527.3.2064_56.peg

30. 5-aminosalicylic acid acetylation (AC5ASAc)
   5-Aminosalicylic Acid (Mesalamine) + Acetyl-CoA -> N-Acetyl-5-Aminosalicylic Acid + CoA  (cytosol)
   Genes: 1005527.3.1886_48.peg

31. Acetaminophen glucuronide beta-glucuronidase (ACMPGLU_GLCAASE)
   Acetaminophen glucuronide + H2O -> acetaminophen/ paracetamol + D-glucuronate  (cytosol)
   Genes: 1005527.3.2063_56.peg or 1005527.3.2064_56.peg

32. Acetaminophen Glucuronide beta-glucuronidase (ACMP_GLC_GLCAASE)
   Acetaminophen Glucuronide + H2O -> acetaminophen/ paracetamol + D-glucuronate  (cytosol)
   Genes: 1005527.3.2063_56.peg or 1005527.3.2064_56.peg

33. Acetyl 4-Aminobenzoylglycine Glucuronide beta-glucuronidase (AC_AMN_B_GLY_GLC_GLCAASE)
   Acetyl 4-Aminobenzoylglycine Glucuronide + H2O -> Acetyl 4-Aminobenzoylglycine + D-glucuronate  (cytosol)
   Genes: 1005527.3.2063_56.peg or 1005527.3.2064_56.peg

34. Glycerone Phosphate Phosphohydrolase (Fostamatinib), periplasmatic (ALKP_R788epp)
   O2 [periplasm] + R788 (Fostamatinib) [periplasm] -> CO2 [periplasm] + H+ [cytosol] + phosphate [cytosol] + R406 [periplasm]

35. 4-Hydroxyalprazolam Glucuronide beta-glucuronidase (ALPZ_4OH_GLC_GLCAASE)
   4-Hydroxyalprazolam Glucuronide + H2O -> 4-Hydroxyalprazolam + D-glucuronate  (cytosol)
   Genes: 1005527.3.2063_56.peg or 1005527.3.2064_56.peg

36. Alpha-Hydroxyalprazolam Glucuronide beta-glucuronidase (ALPZ_AOH_GLC_GLCAASE)
   Alpha-Hydroxyalprazolam Glucuronide + H2O -> Alpha-Hydroxyalprazolam + D-glucuronate  (cytosol)
   Genes: 1005527.3.2063_56.peg or 1005527.3.2064_56.peg

37. Desmethylalfentanil Glucuronide (AM14 Glucuronide) beta-glucuronidase (AM14_GLC_GLCAASE)
   Desmethylalfentanil Glucuronide (AM14 Glucuronide) + H2O -> Desmethylalfentanil (AM14) + D-glucuronate + H+  (cytosol)
   Genes: 1005527.3.2063_56.peg or 1005527.3.2064_56.peg

38. AM1c-glucuronide (cyclosporine) beta-glucuronidase (AM1CGLC_GLCAASE)
   AM1c-glucuronide (cyclosporine) + H2O -> AM1c (cyclosporine) + D-glucuronate  (cytosol)
   Genes: 1005527.3.2063_56.peg or 1005527.3.2064_56.peg

39. N-(4-Hydroxyphenyl)Propanamide Glucuronide (AM5 Glucuronide) beta-glucuronidase (AM5_GLC_GLCAASE)
   N-(4-Hydroxyphenyl)Propanamide Glucuronide (AM5 Glucuronide) + H2O -> N-(4-Hydroxyphenyl)Propanamide (AM5) + D-glucuronate + H+  (cytosol)
   Genes: 1005527.3.2063_56.peg or 1005527.3.2064_56.peg

40. Desmethylnoralfentanil Glucuronide (AM6 Glucuronide) beta-glucuronidase (AM6_GLC_GLCAASE)
   Desmethylnoralfentanil Glucuronide (AM6 Glucuronide) + H2O -> Desmethylnoralfentanil (AM6) + D-glucuronate + H+  (cytosol)
   Genes: 1005527.3.2063_56.peg or 1005527.3.2064_56.peg

41. Carboxylamiodarone Glucuronide (M19) beta-glucuronidase (AMIO_C_GLC_GLCAASE)
   Carboxylamiodarone Glucuronide (M19) + H2O -> Carboxylamiodarone (M12) + D-glucuronate + H+  (cytosol)
   Genes: 1005527.3.2063_56.peg or 1005527.3.2064_56.peg

42. Amiodarone Glucuronide (M16) beta-glucuronidase (AMIO_GLC_GLCAASE)
   Amiodarone Glucuronide (M16) + H2O -> Amiodarone + D-glucuronate + H+  (cytosol)
   Genes: 1005527.3.2063_56.peg or 1005527.3.2064_56.peg

43. Amantadine M6 Glucuronide beta-glucuronidase (AMNTD_M6_GLC_GLCAASE)
   Amantadine M6 Glucuronide + H2O -> Oxidation Product Of M3 M6 + D-glucuronate  (cytosol)
   Genes: 1005527.3.2063_56.peg or 1005527.3.2064_56.peg

44. 4-Aminobenzoylglycine Glucuronide beta-glucuronidase (AMN_B_GLY_GLC_GLCAASE)
   4-Aminobenzoylglycine Glucuronide + H2O -> 4-Aminobenzoylglycine + D-glucuronate  (cytosol)
   Genes: 1005527.3.2063_56.peg or 1005527.3.2064_56.peg

45. atorvastatin-acyl-glucuronide / G2 beta-glucuronidase (ATVACYLGLUC_GLCAASE)
   atorvastatin-acyl-glucuronide / G2 -> atorvastatin-lactone + D-glucuronate  (cytosol)
   Genes: 1005527.3.2063_56.peg or 1005527.3.2064_56.peg

46. atorvastatin-ether-glucuronide -G1 beta-glucuronidase (ATVETHGLUC_GLCAASE)
   atorvastatin-ether-glucuronide -G1 + 2 H2O -> atorvastatin-acid + 2 D-glucuronate  (cytosol)
   Genes: 1005527.3.2063_56.peg or 1005527.3.2064_56.peg

47. atorvastatin-lactone-ether-glucuronide / G3 beta-glucuronidase (ATVLACGLUC_GLCAASE)
   atorvastatin-lactone-ether-glucuronide / G3 + H2O -> atorvastatin-lactone + D-glucuronate  (cytosol)
   Genes: 1005527.3.2063_56.peg or 1005527.3.2064_56.peg

48. Bis-(P-Hydroxy-Phenyl)-Pyridyl-2-Methane Glucuronide beta-glucuronidase (BHPM_GLC_GLCAASE)
   Bis-(P-Hydroxy-Phenyl)-Pyridyl-2-Methane Glucuronide + H2O -> (Bis-(P-Hydroxyphenyl)-Pyridyl-2-Methane + D-glucuronate + H+  (cytosol)
   Genes: 1005527.3.2063_56.peg or 1005527.3.2064_56.peg

49. BILR M10 beta-glucuronidase (BILR_M10_GLCAASE)
   BILR M10 + H2O -> BILR 355 + D-glucuronate + H+  (cytosol)
   Genes: 1005527.3.2063_56.peg or 1005527.3.2064_56.peg

50. BILR M12 beta-glucuronidase (BILR_M12_GLCAASE)
   BILR M12 + H2O -> BILR M7 + D-glucuronate + H+  (cytosol)
   Genes: 1005527.3.2063_56.peg or 1005527.3.2064_56.peg

51. BILR M15 beta-glucuronidase (BILR_M15_GLCAASE)
   BILR M15 + H2O -> BILR M14 + D-glucuronate + H+  (cytosol)
   Genes: 1005527.3.2063_56.peg or 1005527.3.2064_56.peg

52. BILR M16 beta-glucuronidase (BILR_M16_GLCAASE)
   BILR M16 + H2O -> BILR 355 + D-glucuronate + H+  (cytosol)
   Genes: 1005527.3.2063_56.peg or 1005527.3.2064_56.peg

53. Bosentan Glucuronide beta-glucuronidase (BSN_GLC_GLCAASE)
   Bosentan Glucuronide + H2O -> Bosentan + D-glucuronate + H+  (cytosol)
   Genes: 1005527.3.2063_56.peg or 1005527.3.2064_56.peg

54. Benzoic Acid Glucuronide beta-glucuronidase (BZ_GLC_GLCAASE)
   Benzoic Acid Glucuronide + H2O -> benzoate + D-glucuronate + H+  (cytosol)
   Genes: 1005527.3.2063_56.peg or 1005527.3.2064_56.peg

55. Chloramphenicol Microbiota nitroreduction, periplasmatic (CAP_NRepp)
   Chloramphenicol [periplasm] + H+ [cytosol] + NADPH [cytosol] <-> H2O [cytosol] + NADP+ [cytosol] + Nitrosochloramphenicol [periplasm]

56. S-carboxy ibuprofen beta-glucuronidase (CARIBUP_S_GLCAASE)
   S-carboxy ibuprofen glucuronide + H2O -> S-carboxy ibuprofen + D-glucuronate + H+  (cytosol)
   Genes: 1005527.3.2063_56.peg or 1005527.3.2064_56.peg

57. Carbamazepine Glucuronide beta-glucuronidase (CBZ_GLC_GLCAASE)
   Carbamazepine Glucuronide + H2O -> Carbamazepine + D-glucuronate  (cytosol)
   Genes: 1005527.3.2063_56.peg or 1005527.3.2064_56.peg

58. Cytochrome Cbb3 oxidase (Ubiquinol), periplasmatic (CCOuqpp)
   4 H+ [cytosol] + 0.5 O2 [cytosol] + Ubiquinol-8 [cytosol] -> H2O [cytosol] + 4 H+ [periplasm] + Ubiquinone-8 [cytosol]

59. CD6168 Glucuronide beta-glucuronidase (CD6168_GLC_GLCAASE)
   CD6168 Glucuronide + H2O -> CD6168 + D-glucuronate + 2 H+  (cytosol)
   Genes: 1005527.3.2063_56.peg or 1005527.3.2064_56.peg

60. Chloramphenicol 3-Glucuronide beta-glucuronidase (CHLPHNCL_GLC_GLCAASE)
   Chloramphenicol 3-Glucuronide + H2O -> Chloramphenicol + D-glucuronate  (cytosol)
   Genes: 1005527.3.2063_56.peg or 1005527.3.2064_56.peg

61. Carboxycelecoxib Glucuronide beta-glucuronidase (CLCXB_C_GLC_GLCAASE)
   Carboxycelecoxib Glucuronide + H2O -> Carboxycelecoxib + D-glucuronate + H+  (cytosol)
   Genes: 1005527.3.2063_56.peg or 1005527.3.2064_56.peg

62. Celecoxib Glucuronide beta-glucuronidase (CLCXB_GLC_GLCAASE)
   Celecoxib Glucuronide + H2O -> Celecoxib + D-glucuronate  (cytosol)
   Genes: 1005527.3.2063_56.peg or 1005527.3.2064_56.peg

63. Clopidogrel Acyl-Beta-D-Glucuronide beta-glucuronidase (CLOBI_GLC_GLCAASE)
   Clopidogrel Acyl-Beta-D-Glucuronide + H2O -> Clopidogrel Carboxylic Acid + D-glucuronate  (cytosol)
   Genes: 1005527.3.2063_56.peg or 1005527.3.2064_56.peg

64. cerivastatin-M1-glucuronide beta-glucuronidase (CVM1GLUC_GLCAASE)
   cerivastatin-M1-glucuronide + H2O -> cerivastatin-M1 + D-glucuronate  (cytosol)
   Genes: 1005527.3.2063_56.peg or 1005527.3.2064_56.peg

65. cerivastatin-M23-glucuronide beta-glucuronidase (CVM23GLUC_GLCAASE)
   cerivastatin-M23-glucuronide + H2O -> cerivastatin-M23 + D-glucuronate  (cytosol)
   Genes: 1005527.3.2063_56.peg or 1005527.3.2064_56.peg

66. Clonazepam Microbiota nitroreduction, periplasmatic (CZP_NRepp)
   Clonazepam [periplasm] + 3 H+ [cytosol] + 3 NADPH [cytosol] <-> 7-Aminoclonazepam [periplasm] + 2 H2O [cytosol] + 3 NADP+ [cytosol]

67. Deaminated Amiodarone Glucuronide (M14) beta-glucuronidase (DAA_GLC_GLCAASE)
   Deaminated Amiodarone Glucuronide (M14) + H2O -> Deaminated Amiodarone (M5) + D-glucuronate  (cytosol)
   Genes: 1005527.3.2063_56.peg or 1005527.3.2064_56.peg

68. Diclofenac Acyl Glucuronide beta-glucuronidase (DCF_GLC_GLCAASE)
   Diclofenac Acyl Glucuronide + H2O -> Diclofenac + D-glucuronate + H+  (cytosol)
   Genes: 1005527.3.2063_56.peg or 1005527.3.2064_56.peg

69. Di-N-Desethylamiodarone Glucuronide Conjugate (DDEA_Glc) beta-glucuronidase (DDEA_GLC_GLCAASE)
   Di-N-Desethylamiodarone Glucuronide Conjugate (DDEA_Glc) + H2O -> Di-N-Desethylamiodarone (DDEA) + D-glucuronate  (cytosol)
   Genes: 1005527.3.2063_56.peg or 1005527.3.2064_56.peg

70. Desmethylastemozole Glucuronide beta-glucuronidase (DES_ASTZL_GLC_GLCAASE)
   Desmethylastemozole Glucuronide + H2O -> Desmethylastemizole + D-glucuronate  (cytosol)
   Genes: 1005527.3.2063_56.peg or 1005527.3.2064_56.peg

71. Digoxin 16-Glucuronide beta-glucuronidase (DIGOXIN_GLC_GLCAASE)
   Digoxin 16-Glucuronide + H2O -> Digoxin + D-glucuronate + H+  (cytosol)
   Genes: 1005527.3.2063_56.peg or 1005527.3.2064_56.peg

72. Deleobuvir Glucuronide beta-glucuronidase (DLB_GLC_GLCAASE)
   Deleobuvir Glucuronide + H2O -> Deleobuvir + D-glucuronate + 2 H+  (cytosol)
   Genes: 1005527.3.2063_56.peg or 1005527.3.2064_56.peg

73. Donepezil Metabolite M11 beta-glucuronidase (DNPZ_M11_GLCAASE)
   Donepezil Metabolite M11 + H2O -> 6-O-Desmethyldonepezil + D-glucuronate  (cytosol)
   Genes: 1005527.3.2063_56.peg or 1005527.3.2064_56.peg

74. Donepezil Metabolite M12 beta-glucuronidase (DNPZ_M12_GLCAASE)
   Donepezil Metabolite M12 + H2O -> 5-O-Desmethyl Donepezil + D-glucuronate  (cytosol)
   Genes: 1005527.3.2063_56.peg or 1005527.3.2064_56.peg

75. Donepezil Metabolite M13 beta-glucuronidase (DNPZ_M13_GLCAASE)
   Donepezil Metabolite M13 + H2O -> Donepezil Metabolite M9 + D-glucuronate  (cytosol)
   Genes: 1005527.3.2063_56.peg or 1005527.3.2064_56.peg

76. Donepezil Metabolite M14 beta-glucuronidase (DNPZ_M14_GLCAASE)
   Donepezil Metabolite M14 + H2O -> Donepezil Metabolite M9 + D-glucuronate  (cytosol)
   Genes: 1005527.3.2063_56.peg or 1005527.3.2064_56.peg

77. Etravarine Dihydroxylated Glucuronide beta-glucuronidase (DOH_ETR_GLC_GLCAASE)
   Etravarine Dihydroxylated Glucuronide + H2O -> Etravarine Dihydroxylated (M4, M5, M6) + D-glucuronate + H+  (cytosol)
   Genes: 1005527.3.2063_56.peg or 1005527.3.2064_56.peg

78. Dihydroxyvoriconazole Glucuronide beta-glucuronidase (DOH_VCZ_GLC_GLCAASE)
   Dihydroxyvoriconazole Glucuronide + H2O -> Dihydroxyvoriconazole + D-glucuronate + H+  (cytosol)
   Genes: 1005527.3.2063_56.peg or 1005527.3.2064_56.peg

79. Dextrorphan O-Glucuronide beta-glucuronidase (DXO_GLC_GLCAASE)
   Dextrorphan O-Glucuronide + H2O -> Dextrorphan + D-glucuronate + H+  (cytosol)
   Genes: 1005527.3.2063_56.peg or 1005527.3.2064_56.peg

80. Efavirenz Glucuronide beta-glucuronidase (EFV_GLC_GLCAASE)
   Efavirenz Glucuronide + H2O -> Efavirenz + D-glucuronate + H+  (cytosol)
   Genes: 1005527.3.2063_56.peg or 1005527.3.2064_56.peg

81. Eltrombopag Glucuronide (M2) beta-glucuronidase (ELTR_GLC_GLCAASE)
   Eltrombopag Glucuronide (M2) + H2O -> Eltrombopag + D-glucuronate + H+  (cytosol)
   Genes: 1005527.3.2063_56.peg or 1005527.3.2064_56.peg

82. Eltrombopag M4 (Glucuronide Conjugate) beta-glucuronidase (ELTR_M4_GLCAASE)
   Eltrombopag M4 (Glucuronide Conjugate) + H2O -> D-glucuronate + H+ + Sb_Y (Intermediate Of M4)  (cytosol)
   Genes: 1005527.3.2063_56.peg or 1005527.3.2064_56.peg

83. Estradiol-17-glucuronide beta-glucuronidase (ESTRADIOLGLC_GLCAASE)
   17beta-estradiol 3-glucosiduronic acid + H2O -> Estradiol c + D-glucuronate + H+  (cytosol)
   Genes: 1005527.3.2063_56.peg or 1005527.3.2064_56.peg

84. Estriol-16-glucuronide beta-glucuronidase (ESTRIOLGLC_GLCAASE)
   16-Glucuronide-estriol + H2O -> Estriol c + D-glucuronate + H+  (cytosol)
   Genes: 1005527.3.2063_56.peg or 1005527.3.2064_56.peg

85. Estrone-3-glucuronide beta-glucuronidase (ESTRONEGLC_GLCAASE)
   estrone 3-glucosiduronic acid + H2O -> Estrone cytosol + D-glucuronate + H+  (cytosol)
   Genes: 1005527.3.2063_56.peg or 1005527.3.2064_56.peg

86. Ezetimibe Glucuronide beta-glucuronidase (EZTMB_GLC_GLCAASE)
   Ezetimibe Glucuronide + H2O -> Ezetimibe + D-glucuronate  (cytosol)
   Genes: 1005527.3.2063_56.peg or 1005527.3.2064_56.peg

87. Cytosine Deaminase (5-Fluorocytosine) (FCSND)
   5-Fluorocytosine + H2O + H+ -> 5-Fluorouracil + Ammonium  (cytosol)
   Genes: 1005527.3.356.peg

88. Cytosine Deaminase (5-Fluorocytosine), periplasmatic (FCSNDepp)
   5-Fluorocytosine + H2O + H+ -> 5-Fluorouracil + Ammonium  (periplasm)

89. fluvstatin-glucuronide beta-glucuronidase (FVSGLUC_GLCAASE)
   fluvstatin-glucuronide + H2O -> fluvastatin + D-glucuronate  (cytosol)
   Genes: 1005527.3.2063_56.peg or 1005527.3.2064_56.peg

90. des-isopropyl-dihydro-fluvastatin-tetranor-glucuronide beta-glucuronidase (FVSTETGLU_GLCAASE)
   des-isopropyl-dihydro-fluvastatin-tetranor-glucuronide + H2O -> des-isopropyl-dihydro-fluvastatin-tetranor + D-glucuronate  (cytosol)
   Genes: 1005527.3.2063_56.peg or 1005527.3.2064_56.peg

91. Galantamine Glucuronide beta-glucuronidase (GLTMN_GLC_GLCAASE)
   Galantamine Glucuronide + H2O -> D-glucuronate + Galantamine  (cytosol)
   Genes: 1005527.3.2063_56.peg or 1005527.3.2064_56.peg

92. Gemfibrozil 1-O-Beta-Glucuronide beta-glucuronidase (GMFL_GLC_GLCAASE)
   Gemfibrozil 1-O-Beta-Glucuronide + H2O -> D-glucuronate + Gemfibrozil + H+  (cytosol)
   Genes: 1005527.3.2063_56.peg or 1005527.3.2064_56.peg

93. M3 Glucuronide beta-glucuronidase (GMFL_MIII_GLC_GLCAASE)
   M3 Glucuronide + H2O -> D-glucuronate + Gemfibrozil M3 (Benzoic Acid Metabolite) + H+  (cytosol)
   Genes: 1005527.3.2063_56.peg or 1005527.3.2064_56.peg